KBase model GCF_000063525.1: genome-scale metabolic model of Synechococcus sp. RCC307

The model has 909 reactions, 902 metabolites and 563 genes. Metabolites by compartment: cytosol 854, extracellular space 48.
The model file names no subsystems; reactions are grouped by the subsystem or pathway that their identifiers have in BiGG, VMH, KEGG or MetaCyc, so a group may be only a fragment of its pathway.

Subsystems (reactions, genes):
- Reactions with no subsystem: 203, 165
- Exchange and demand reactions: 51, 0
- Porphyrin and chlorophyll metabolism: 46, 37
- Glycerophospholipid metabolism: 40, 7
- Transport: 37, 22
- Purine metabolism: 33, 29
- Fatty acid biosynthesis: 30, 12
- Pyrimidine metabolism: 26, 22
- Cysteine and methionine metabolism: 20, 17
- Phenylalanine, tyrosine and tryptophan biosynthesis: 19, 17
- Glycolysis / Gluconeogenesis: 18, 20
- Lipopolysaccharide biosynthesis: 18, 7
- Arginine and proline metabolism: 16, 12
- Glycine, serine and threonine metabolism: 16, 17
- Folate biosynthesis: 15, 13
- Ubiquinone and other terpenoid-quinone biosynthesis: 15, 11
- Terpenoid backbone biosynthesis: 12, 8
- Alanine, aspartate and glutamate metabolism: 12, 14
- Amino sugar and nucleotide sugar metabolism: 12, 11
- Pentose phosphate pathway: 12, 11
- Pantothenate and CoA biosynthesis: 11, 7
- Histidine metabolism: 11, 11
- Oxidative Phosphorylation: 10, 13
- Lipopolysaccharide Biosynthesis / Recycling: 10, 0
- Riboflavin metabolism: 9, 6
- Nicotinate and nicotinamide metabolism: 9, 11
- Valine, leucine and isoleucine biosynthesis: 9, 7
- Glyoxylate and dicarboxylate metabolism: 9, 7
- Peptidoglycan biosynthesis: 7, 5
- Vitamin B6 metabolism: 7, 6
- Lysine biosynthesis: 7, 4
- Cofactor and Prosthetic Group Biosynthesis: 6, 9
- Inorganic Ion Transport and Metabolism: 6, 11
- Streptomycin biosynthesis: 6, 7
- Citrate cycle (TCA cycle): 6, 4
- One carbon pool by folate: 6, 3
- Starch and sucrose metabolism: 6, 3
- Glutathione metabolism: 5, 7
- Pyruvate metabolism: 5, 5
- Fructose and mannose metabolism: 5, 6
- Thiamine metabolism: 5, 4
- Nitrogen metabolism: 5, 5
- Carbon fixation in photosynthetic organisms: 5, 7
- Valine, leucine and isoleucine degradation: 5, 2
- Transport, Inner Membrane: 4, 4
- Alternate Carbon Metabolism: 4, 4
- Glycerolipid metabolism: 3, 4
- Propanoate metabolism: 3, 1
- D-Glutamine and D-glutamate metabolism: 3, 3
- Biotin metabolism: 3, 3
- beta-Alanine metabolism: 3, 2
- Phenylalanine metabolism: 2, 2
- Inositol phosphate metabolism: 2, 1
- Transport, extracellular: 2, 2
- Methane metabolism: 2, 3
- Aminobenzoate degradation: 2, 5
- Sulfur metabolism: 2, 1
- superpathway of chorismate metabolism: 2, 1
- Lipid A-core biosynthesis (E. coli K-12): 2, 1
- adenosylcobalamin biosynthesis II (aerobic): 2, 1
- D-Alanine metabolism: 2, 1
- long-chain fatty acid activation: 2, 1
- superpathway of (Kdo)2-lipid A biosynthesis: 1, 1
- (aminomethyl)phosphonate degradation: 1, 3
- Cysteine Metabolism: 1, 1
- Transport, Vacuolar: 1, 0
- Purine and Pyrimidine Biosynthesis: 1, 1
- poly(ribitol phosphate) wall teichoic acid biosynthesis I (B. subtilis): 1, 1
- Cyanoamino acid metabolism: 1, 1
- catechol degradation to beta-ketoadipate: 1, 1
- Teichoic acid biosynthesis: 1, 1
- superpathway of phospholipid biosynthesis I (bacteria): 1, 2
- Peptidoglycan Metabolism: 1, 1
- Lipoic acid metabolism: 1, 1
- superoxide radicals degradation: 1, 2
- TCA cycle VII (acetate-producers): 1, 1
- Lysine degradation: 1, 0
- Galactose metabolism: 1, 1
- Oxidoreduction of electron transfer metabolites: 1, 6
- rubber biosynthesis: 1, 1
- Citric Acid Cycle: 1, 1
- heterolactic fermentation: 1, 1
- ATP biosynthesis: 1, 5
- Butanoate metabolism: 1, 1
- aerobic respiration I (cytochrome c): 1, 2
- ophiobolin F biosynthesis: 1, 1
- enterobacterial common antigen biosynthesis: 1, 1
- Quinone Biosynthesis: 1, 1
- Selenocompound metabolism: 1, 1
- Channel-type facilitator: 1, 2
- Styrene degradation: 1, 1
- trehalose biosynthesis I: 1, 2
- Nucleotide Metabolism: 1, 1
- superpathway of histidine, purine, and pyrimidine biosynthesis: 1, 1
- Tryptophan metabolism: 1, 1
- superpathway of purine nucleotides de novo biosynthesis II: 1, 1
- pentose phosphate pathway (oxidative branch) I: 1, 1
- Fatty acid activation: 1, 1
- L-isoleucine degradation I: 1, 0
- L-leucine degradation I: 1, 0
- Fatty acid synthesis: 1, 0
- Lipids: 1, 0
- Valine, leucine, and isoleucine metabolism: 1, 0
- L-lysine biosynthesis I: 1, 0
- Toluene degradation: 1, 0

Biomass reaction GramNegativeBiomass auto biomass: 35.5403 H2O + 40.1102 ATP + 0.00309647 NAD + 0.00309647 NADP + 0.00309647 CoA + 0.00309647 FAD + 0.00309647 Pyridoxal phosphate + 0.00309647 S-Adenosyl-L-methionine + 0.219088 L-Glutamate + 0.00309647 Heme + 0.00309647 Mn2+ + 0.50987 Glycine + 0.00309647 Zn2+ + 0.427934 L-Alanine + 0.135407 GTP + 0.285438 L-Lysine + 0.200831 L-Aspartate + 0.00309647 GSH + 0.00309647 Sulfate + 0.246697 L-Arginine + 0.0841036 CTP + 0.219088 L-Glutamine + 0.179456 L-Serine + 0.00309647 TPP + 0.00309647 Cu2+ + 0.127801 L-Methionine + 0.0908319 UTP + 0.00309647 Ca2+ + 0.0472019 L-Tryptophan + 0.154519 L-Phenylalanine + 0.120677 L-Tyrosine + 0.0761465 L-Cysteine + 0.00309647 Tetrahydrofolate + 0.00309647 Cl- + 0.375389 L-Leucine + 0.0125588 dATP + 0.00309647 Putrescine + 0.0792636 L-Histidine + 0.184355 L-Proline + 0.200831 L-Asparagine + 0.00309647 Co2+ + 0.352233 L-Valine + 0.211073 L-Threonine + 0.00309647 Calomide + 0.00309647 10-Formyltetrahydrofolate + 0.00309647 K+ + 0.00309647 Riboflavin + 0.019479 dGTP + 0.00309647 Mg + 0.00309647 Spermidine + 0.241799 L-Isoleucine + 0.00309647 5-Methyltetrahydrofolate + 0.019479 dCTP + 0.0125588 TTP + 0.00309647 Siroheme + 0.0250106 Bactoprenyl diphosphate + 0.00309647 Fe2+ + 0.00309647 fe3 + 0.00309647 ACP + 0.00309647 2-Demethylmenaquinone 8 + 0.0250106 core oligosaccharide lipid A + 0.00309647 Menaquinone 8 + 0.010648 phosphatidylethanolamine dioctadecanoyl + 0.010648 Phosphatidylglycerol dioctadecanoyl + 0.00309647 Ubiquinone-8 + 0.0250106 Peptidoglycan polymer (n subunits) + 0.010648 Diisoheptadecanoylphosphatidylethanolamine + 0.010648 Dianteisoheptadecanoylphosphatidylethanolamine + 0.010648 Diisoheptadecanoylphosphatidylglycerol + 0.010648 Dianteisoheptadecanoylphosphatidylglycerol + 0.010648 Stearoylcardiolipin (B. subtilis) + 0.010648 Isoheptadecanoylcardiolipin (B. subtilis) + 0.010648 Anteisoheptadecanoylcardiolipin (B. subtilis) + Protein biosynthesis + DNA replication + RNA transcription => 40 ADP + 39.9969 Phosphate + 0.484594 PPi + 40 H+ + 0.00309647 Dimethylbenzimidazole + 0.00309647 Cobinamide + Biomass + 0.00309647 apo-ACP + 0.0250106 Peptidoglycan polymer (n-1 subunits)